# Nitrogen metabolism - Acinetobacter baumannii ACICU
KEGG pathway abc00910
Organism: Acinetobacter baumannii ACICU (Prokaryotes > Bacteria > other Gammaproteobacteria > Acinetobacter)
Genes are placed on KEGG's reference pathway by orthology. The organism may not use every step.
Class: Metabolism > Energy metabolism

[Assimilatory nitrate reduction, nitrate => ammonia (module M00531, partly present)]
1) Nitrate <=> Nitrite. Nitrite + Acceptor + H2O <=> Nitrate + Reduced acceptor (R00798, EC 1.7.99.-). Catalysed by assimilatory nitrate reductase catalytic subunit: ACICU_02128.
2) Nitrite => Ammonia. Ammonia + 3 NAD+ + 2 H2O <=> Nitrite + 3 NADH + 3 H+ (R00787, EC 1.7.1.15, 1.7.1.4). Catalysed by nitrite reductase (NADH) large subunit: ACICU_02130; nitrite reductase [NAD(P)H] large subunit: ACICU_02129. Alternatively: Ammonia + 3 NADP+ + 2 H2O <=> Nitrite + 3 NADPH + 3 H+ (R00789, EC 1.7.1.4). Catalysed by nitrite reductase [NAD(P)H] large subunit: ACICU_02129.

[Further reactions]
* Ammonia => L-Glutamine. ATP + L-Glutamate + Ammonia <=> ADP + Orthophosphate + L-Glutamine (R00253, EC 6.3.1.2). Catalysed by glutamine synthetase: ACICU_02550.
* L-Glutamate <=> Ammonia. L-Glutamate + NAD+ + H2O <=> 2-Oxoglutarate + Ammonia + NADH + H+ (R00243, EC 1.4.1.3). Catalysed by glutamate dehydrogenase (NAD(P)+): ACICU_03335.
* L-Glutamate <=> Ammonia. L-Glutamate + NADP+ + H2O <=> 2-Oxoglutarate + Ammonia + NADPH + H+ (R00248, EC 1.4.1.13, 1.4.1.3, 1.4.1.4). Catalysed by glutamate dehydrogenase (NAD(P)+): ACICU_03335; glutamate dehydrogenase (NADP+): ACICU_00988; glutamate synthase (NADPH) large chain: ACICU_03386; glutamate synthase (NADPH) small chain: ACICU_03385.
* L-Glutamine => L-Glutamate. 2 L-Glutamate + NADP+ <=> L-Glutamine + 2-Oxoglutarate + NADPH + H+ (R00114, EC 1.4.1.13). Catalysed by glutamate synthase (NADPH) large chain: ACICU_03386; glutamate synthase (NADPH) small chain: ACICU_03385.
* CO2 => HCO3-. HCO3- + H+ <=> CO2 + H2O (R10092, EC 4.2.1.1). Catalysed by carbonic anhydrase: ACICU_03422, ACICU_00945.
* 2-Nitropropane => Nitrite. Ethylnitronate + Oxygen + Reduced FMN <=> Acetaldehyde + Nitrite + FMN + H2O (R00025, EC 1.13.12.16). Catalysed by nitronate monooxygenase: ACICU_01387, ACICU_02703.

[Other genes on the map]
* ACICU_02528: Nitrate/nitrite transporter [K02575]
